# Valine, leucine and isoleucine degradation - Ehrlichia ruminantium Welgevonden (South Africa)
KEGG pathway eru00280
Organism: Ehrlichia ruminantium Welgevonden (South Africa) (Prokaryotes > Bacteria > Alphaproteobacteria > Ehrlichia)
The steps and any description are KEGG's general ones. This genome's genes are matched to them by orthology.
Class: Metabolism > Amino acid metabolism

Reactions:
* Enzyme N6-(dihydrolipoyl)lysine => Enzyme N6-(lipoyl)lysine. Enzyme N6-(dihydrolipoyl)lysine + NAD+ <=> Enzyme N6-(lipoyl)lysine + NADH + H+ (R07618, EC 1.8.1.4). Catalysed by dihydrolipoyl dehydrogenase: Erum5130, Erum1420.
* Propanoyl-CoA => (S)-Methylmalonyl-CoA. ATP + Propanoyl-CoA + HCO3- <=> ADP + Orthophosphate + (S)-Methylmalonyl-CoA (R01859, EC 6.4.1.3). Catalysed by propionyl-CoA carboxylase alpha subunit: probable_bccA (Erum5320); propionyl-CoA carboxylase beta subunit: pccB (Erum4460).
